Pathway: Metabolic pathways - Brevundimonas goettingensis (part 8 of 8)
KEGG pathway bgoe01100
Organism: Brevundimonas goettingensis (Prokaryotes > Bacteria > Alphaproteobacteria > Brevundimonas)
Genes are placed on KEGG's reference pathway by orthology. The organism may not use every step.

[Further reactions]
- D-Glucose 6-phosphate <=> D-Fructose 6-phosphate (R00771, EC 5.3.1.9). Catalysed by glucose-6-phosphate isomerase: pgi.
- D-Ornithine <=> 5-Amino-2-oxopentanoic acid. D-Ornithine + 2-Oxo acid <=> 5-Amino-2-oxopentanoic acid + D-Amino acid (R02459, EC 2.6.1.21). Catalysed by D-alanine transaminase: IFJ75_07735.
- Lactosylceramide <=> Glucosylceramide. Lactosylceramide + H2O <=> Glucosylceramide + D-Galactose (R03355, EC 3.2.1.23). Catalysed by beta-galactosidase: IFJ75_11130.
- Glutathione <=> Cys-Gly. Glutathione + H2O <=> Cys-Gly + L-Glutamate (R00494, EC 3.4.19.13). Catalysed by gamma-glutamyltranspeptidase / glutathione hydrolase: IFJ75_18710.
- Cys-Gly <=> Glycine + L-Cysteine. Cys-Gly + H2O <=> L-Cysteine + Glycine (R00899, EC 3.4.11.1). Catalysed by leucyl aminopeptidase: IFJ75_08820, IFJ75_14785.
- Glutathione <=> (5-L-Glutamyl)-L-amino acid. Glutathione + L-Amino acid <=> Cys-Gly + (5-L-Glutamyl)-L-amino acid (R01262, EC 2.3.2.2). Catalysed by gamma-glutamyltranspeptidase / glutathione hydrolase: IFJ75_18710.
- Glutathione <=> R-S-Glutathione. RX + Glutathione <=> Halide + R-S-Glutathione (R03522, EC 2.5.1.18). Catalysed by glutathione S-transferase: IFJ75_01555, IFJ75_02795, IFJ75_12180, IFJ75_12185, IFJ75_12785, IFJ75_12935, IFJ75_15510, IFJ75_18880.
- R-S-Glutathione <=> R-S-Cysteinylglycine. R-S-Glutathione + H2O <=> R-S-Cysteinylglycine + L-Glutamate (R03916, EC 2.3.2.2). Catalysed by gamma-glutamyltranspeptidase / glutathione hydrolase: IFJ75_18710.
- R-S-Cysteinylglycine <=> S-Substituted L-cysteine. R-S-Cysteinylglycine + H2O <=> S-Substituted L-cysteine + Glycine (R04951, EC 3.4.11.1). Catalysed by leucyl aminopeptidase: IFJ75_08820, IFJ75_14785.
- Glutathione disulfide <=> Glutathione. 2 Glutathione + NADP+ <=> Glutathione disulfide + NADPH + H+ (R00115, EC 1.8.1.7). Catalysed by glutathione reductase (NADPH): gor (IFJ75_09940).
- Glutathione disulfide <=> Glutathione. Hydrogen peroxide + 2 Glutathione <=> Glutathione disulfide + 2 H2O (R00274, EC 1.11.1.9). Catalysed by glutathione peroxidase: IFJ75_06755.
- Glutathione disulfide <=> Glutathione. 2 Glutathione + ROOH <=> Glutathione disulfide + H2O + ROH (R12578, EC 1.11.1.27). Catalysed by glutaredoxin/glutathione-dependent peroxiredoxin: IFJ75_18345.
- Nitroalkane <=> Nitrite. Ethylnitronate + Oxygen + Reduced FMN <=> Acetaldehyde + Nitrite + FMN + H2O (R00025, EC 1.13.12.16). Catalysed by nitronate monooxygenase: IFJ75_03510, IFJ75_09305.
- Peptide <=> L-Proline. Peptide + H2O <=> L-Proline + Peptide (R00135, EC 3.4.11.5). Catalysed by proline iminopeptidase: pip (IFJ75_09175), IFJ75_09965.
- 4-Carboxy-4-hydroxy-2-oxoadipate <=> Oxaloacetate. 4-Carboxy-4-hydroxy-2-oxoadipate <=> Oxaloacetate + Pyruvate (R00350, EC 4.1.3.17). Catalysed by 4-hydroxy-4-methyl-2-oxoglutarate aldolase: ligK.
- 4-Hydroxy-2-oxoglutarate <=> Glyoxylate. 4-Hydroxy-2-oxoglutarate <=> Pyruvate + Glyoxylate (R00470, EC 4.1.3.42). Catalysed by 2-dehydro-3-deoxyphosphogluconate aldolase / (4S)-4-hydroxy-2-oxoglutarate aldolase: IFJ75_19435.
- L-Asparagine <=> L-Aspartate. L-Asparagine + H2O <=> L-Aspartate + Ammonia (R00485, EC 3.5.1.1). Catalysed by L-asparaginase / beta-aspartyl-peptidase: IFJ75_13410, IFJ75_15090, IFJ75_15695.
- ITP <=> IMP. ITP + H2O <=> IMP + Diphosphate (R00720, EC 3.6.1.66). Catalysed by XTP/dITP diphosphohydrolase: rdgB; nucleoside triphosphate diphosphatase: mazG.
- ITP <=> IDP. ATP + IDP <=> ADP + ITP (R00722, EC 2.7.4.6). Catalysed by nucleoside-diphosphate kinase: ndk.
- Ethanol <=> Acetaldehyde. Ethanol + NADP+ <=> Acetaldehyde + NADPH + H+ (R00746, EC 1.1.1.2). Catalysed by alcohol dehydrogenase (NADP+): IFJ75_16210.
- Ethanol <=> Acetaldehyde. Ethanol + NAD+ <=> Acetaldehyde + NADH + H+ (R00754, EC 1.1.1.1). Catalysed by S-(hydroxymethyl)glutathione dehydrogenase / alcohol dehydrogenase: IFJ75_00715.
- D-Sorbitol <=> D-Fructose. D-Sorbitol + NAD+ <=> D-Fructose + NADH + H+ (R00875, EC 1.1.1.-). Catalysed by galactitol 2-dehydrogenase / sorbitol dehydrogenase: IFJ75_10965.
- D-Ribose <=> D-Ribose 5-phosphate. ATP + D-Ribose <=> ADP + D-Ribose 5-phosphate (R01051, EC 2.7.1.15). Catalysed by ribokinase: IFJ75_14070.
- Acyl-[acyl-carrier protein] <=> trans-2,3-Dehydroacyl-[acyl-carrier protein]. Acyl-[acyl-carrier protein] + NADP+ <=> trans-2,3-Dehydroacyl-[acyl-carrier protein] + NADPH + H+ (R01404, EC 1.3.1.10). Catalysed by enoyl-[acyl-carrier protein] reductase I: IFJ75_15420.
- D-Xylose <=> D-Xylonolactone. D-Xylose + NAD+ <=> D-Xylonolactone + NADH + H+ (R01429, EC 1.1.1.175). Catalysed by D-xylose 1-dehydrogenase: IFJ75_11120, IFJ75_18475.
- D-Xylonolactone <=> D-Xylonate. D-Xylonolactone + H2O <=> D-Xylonate (R02427, EC 3.1.1.110). Catalysed by xylono-1,5-lactonase: IFJ75_11095.
- D-Xylonate <=> 2-Dehydro-3-deoxy-D-xylonate. D-Xylonate <=> 2-Dehydro-3-deoxy-D-xylonate + H2O (R02429, EC 4.2.1.82). Catalysed by xylonate dehydratase: IFJ75_11125, IFJ75_18455.
- Cob(I)alamin <=> Cobamide coenzyme. ATP + Cob(I)alamin <=> Triphosphate + Cobamide coenzyme (R01492, EC 2.5.1.17). Catalysed by cob(I)alamin adenosyltransferase: IFJ75_14595; cob(I)alamin adenosyltransferase: cobO.
- Deoxycytidine <=> dCMP. dCMP + H2O <=> Deoxycytidine + Orthophosphate (R01664, EC 3.1.3.5, 3.1.3.89). Catalysed by 5'/3'-nucleotidase: surE; 5'-nucleotidase: IFJ75_10945.
- Pyridoxal <=> Pyridoxine. Pyridoxine + NADP+ <=> Pyridoxal + NADPH + H+ (R01708, EC 1.1.1.65). Catalysed by pyridoxine 4-dehydrogenase: IFJ75_06925.
- Pyridoxal <=> Pyridoxamine. Pyridoxamine + H2O + Oxygen <=> Pyridoxal + Ammonia + Hydrogen peroxide (R01710, EC 1.4.3.5). Catalysed by pyridoxamine 5'-phosphate oxidase: pdxH.
- Pyridoxal <=> Pyridoxine. Pyridoxine + Oxygen <=> Pyridoxal + Hydrogen peroxide (R01711, EC 1.4.3.5). Catalysed by pyridoxamine 5'-phosphate oxidase: pdxH.
- (R)-S-Lactoylglutathione <=> (R)-Lactate. (R)-S-Lactoylglutathione + H2O <=> Glutathione + (R)-Lactate (R01736, EC 3.1.2.6). Catalysed by hydroxyacylglutathione hydrolase: IFJ75_06585, gloB (IFJ75_18305).
- O-Acetyl-L-homoserine <=> L-Homoserine. Acetyl-CoA + L-Homoserine <=> CoA + O-Acetyl-L-homoserine (R01776, EC 2.3.1.31). Catalysed by homoserine O-acetyltransferase/O-succinyltransferase: IFJ75_00500, IFJ75_05840.
- Quinate <=> 3-Dehydroquinate. Quinate + NAD+ <=> 3-Dehydroquinate + NADH + H+ (R01872, EC 1.1.1.24). Catalysed by quinate/shikimate dehydrogenase (NAD+): IFJ75_11145.
- O-Acetyl-L-homoserine <=> L-Homocysteine. O-Acetyl-L-homoserine + Thiosulfate + Thioredoxin + H+ <=> L-Homocysteine + Sulfite + Thioredoxin disulfide + Acetate (R02026). Catalysed by cystathionine gamma-synthase: metB.
- N-Methylhistamine <=> Methylimidazole acetaldehyde. N-Methylhistamine + H2O + Oxygen <=> Methylimidazole acetaldehyde + Ammonia + Hydrogen peroxide (R04674, EC 1.4.3.4). Catalysed by monoamine oxidase: IFJ75_01810, IFJ75_17490.
- Mannitol <=> D-Mannitol 1-phosphate. D-Mannitol 1-phosphate + H2O <=> Mannitol + Orthophosphate (R02167, EC 3.1.3.22). Catalysed by mannitol-1-/sugar-/sorbitol-6-phosphatase: IFJ75_14805.
- Nicotinamide-beta-riboside <=> Nicotinamide D-ribonucleotide. Nicotinamide D-ribonucleotide + H2O <=> Nicotinamide-beta-riboside + Orthophosphate (R02323, EC 3.1.3.5). Catalysed by 5'/3'-nucleotidase: surE.
- Nicotinamide D-ribonucleotide <=> NAD+. NAD+ + H2O <=> AMP + Nicotinamide D-ribonucleotide (R00103, EC 3.6.1.22, 3.6.1.9). Catalysed by NAD+ diphosphatase: nudC; nucleoside triphosphate diphosphatase: mazG.
- Nicotinamide D-ribonucleotide <=> NAD+. ATP + Nicotinamide D-ribonucleotide <=> Diphosphate + NAD+ (R00137, EC 2.7.7.18). Catalysed by nicotinate-nucleotide adenylyltransferase: IFJ75_16890.
- Nicotinamide D-ribonucleotide <=> Nicotinate D-ribonucleotide. Nicotinamide D-ribonucleotide + H2O <=> Nicotinate D-ribonucleotide + Ammonia (R02322, EC 3.5.1.42). Catalysed by nicotinamide-nucleotide amidase: IFJ75_07765.
- Deoxyuridine <=> dUMP. dUMP + H2O <=> Deoxyuridine + Orthophosphate (R02102, EC 3.1.3.5, 3.1.3.89). Catalysed by 5'/3'-nucleotidase: surE; 5'-nucleotidase: IFJ75_10945.
- (R)-S-Lactoylglutathione <=> Methylglyoxal. (R)-S-Lactoylglutathione <=> Glutathione + Methylglyoxal (R02530, EC 4.4.1.5). Catalysed by lactoylglutathione lyase: IFJ75_14645.
- beta-D-Fructose 6-phosphate <=> alpha-D-Glucose 6-phosphate. alpha-D-Glucose 6-phosphate <=> beta-D-Fructose 6-phosphate (R02740, EC 5.3.1.9). Catalysed by glucose-6-phosphate isomerase: pgi.
- 2-Deoxy-D-ribose 5-phosphate <=> Deoxyribose. 2-Deoxy-D-ribose 5-phosphate + ADP <=> Deoxyribose + ATP (R02750, EC 2.7.1.15). Catalysed by ribokinase: IFJ75_14070.
- 3-Oxoacyl-[acyl-carrier protein] <=> (3R)-3-Hydroxyacyl-[acyl-carrier protein]. (3R)-3-Hydroxyacyl-[acyl-carrier protein] + NADP+ <=> 3-Oxoacyl-[acyl-carrier protein] + NADPH + H+ (R02767, EC 1.1.1.100). Catalysed by 3-oxoacyl-[acyl-carrier protein] reductase: IFJ75_05470, fabG, IFJ75_15635.
- (3R)-3-Hydroxyacyl-[acyl-carrier protein] <=> trans-2,3-Dehydroacyl-[acyl-carrier protein]. (3R)-3-Hydroxyacyl-[acyl-carrier protein] <=> trans-2,3-Dehydroacyl-[acyl-carrier protein] + H2O (R10208, EC 4.2.1.59). Catalysed by 3-hydroxyacyl-[acyl-carrier protein] dehydratase / trans-2-decenoyl-[acyl-carrier protein] isomerase: fabA; 3-hydroxyacyl-[acyl-carrier-protein] dehydratase: fabZ.
- UDP-N-acetylmuramoyl-L-alanine <=> UDP-N-acetylmuramoyl-L-alanyl-D-glutamate. ATP + UDP-N-acetylmuramoyl-L-alanine + D-Glutamate <=> ADP + Orthophosphate + UDP-N-acetylmuramoyl-L-alanyl-D-glutamate (R02783, EC 6.3.2.9). Catalysed by UDP-N-acetylmuramoylalanine--D-glutamate ligase: IFJ75_12225.
- UDP-N-acetylmuramoyl-L-alanyl-gamma-D-glutamyl-L-lysine <=> UDPMurNAc(oyl-L-Ala-D-gamma-Glu-L-Lys-D-Ala-D-Ala). ATP + UDP-N-acetylmuramoyl-L-alanyl-gamma-D-glutamyl-L-lysine + D-Alanyl-D-alanine <=> ADP + Orthophosphate + UDPMurNAc(oyl-L-Ala-D-gamma-Glu-L-Lys-D-Ala-D-Ala) (R04573, EC 6.3.2.10). Catalysed by UDP-N-acetylmuramoyl-tripeptide--D-alanyl-D-alanine ligase: murF.
- UDPMurNAc(oyl-L-Ala-D-gamma-Glu-L-Lys-D-Ala-D-Ala) <=> MurAc(oyl-L-Ala-D-gamma-Glu-L-Lys-D-Ala-D-Ala)-diphospho-undecaprenol. UDPMurNAc(oyl-L-Ala-D-gamma-Glu-L-Lys-D-Ala-D-Ala) + di-trans,poly-cis-Undecaprenyl phosphate <=> UMP + MurAc(oyl-L-Ala-D-gamma-Glu-L-Lys-D-Ala-D-Ala)-diphospho-undecaprenol (R05629, EC 2.7.8.13). Catalysed by phospho-N-acetylmuramoyl-pentapeptide-transferase: IFJ75_12230.
- MurAc(oyl-L-Ala-D-gamma-Glu-L-Lys-D-Ala-D-Ala)-diphospho-undecaprenol <=> Undecaprenyl-diphospho-N-acetylmuramoyl-(N-acetylglucosamine)-L-alanyl-gamma-D-glutamyl-L-lysyl-D-alanyl-D-alanine. MurAc(oyl-L-Ala-D-gamma-Glu-L-Lys-D-Ala-D-Ala)-diphospho-undecaprenol + UDP-N-acetyl-alpha-D-glucosamine <=> Undecaprenyl-diphospho-N-acetylmuramoyl-(N-acetylglucosamine)-L-alanyl-gamma-D-glutamyl-L-lysyl-D-alanyl-D-alanine + UDP (R05662, EC 2.4.1.227). Catalysed by UDP-N-acetylglucosamine--N-acetylmuramyl-(pentapeptide) pyrophosphoryl-undecaprenol N-acetylglucosamine transferase: murG.
- XTP <=> Xanthosine 5'-phosphate. XTP + H2O <=> Xanthosine 5'-phosphate + Diphosphate (R02720, EC 3.6.1.66). Catalysed by XTP/dITP diphosphohydrolase: rdgB.
- 5-Hydroxyindoleacetaldehyde <=> Serotonin. Serotonin + H2O + Oxygen <=> 5-Hydroxyindoleacetaldehyde + Ammonia + Hydrogen peroxide (R02908, EC 1.4.3.4). Catalysed by monoamine oxidase: IFJ75_01810, IFJ75_17490.
- Pantetheine <=> Pantetheine 4'-phosphate. ATP + Pantetheine <=> ADP + Pantetheine 4'-phosphate (R02971, EC 2.7.1.33). Catalysed by type III pantothenate kinase: IFJ75_07555.
- UDP-N-acetylmuramoyl-L-alanine <=> UDP-N-acetylmuramate. ATP + UDP-N-acetylmuramate + L-Alanine <=> ADP + Orthophosphate + UDP-N-acetylmuramoyl-L-alanine (R03193, EC 6.3.2.8). Catalysed by UDP-N-acetylmuramate--alanine ligase: IFJ75_00455, IFJ75_02525.
- O-Acetyl-L-homoserine <=> L-Cystathionine. O-Acetyl-L-homoserine + L-Cysteine <=> L-Cystathionine + Acetate (R03217, EC 2.5.1.48). Catalysed by cystathionine gamma-synthase: metB.
- 2',3'-Cyclic AMP <=> 3'-AMP. 2',3'-Cyclic AMP + H2O <=> 3'-AMP (R03537, EC 3.1.4.16). Catalysed by 2',3'-cyclic-nucleotide 2'-phosphodiesterase: IFJ75_01430.
- 3'-AMP <=> Adenosine. 3'-AMP + H2O <=> Adenosine + Orthophosphate (R01562, EC 3.1.3.6). Catalysed by 5'/3'-nucleotidase: surE.
- 2',3'-Cyclic UMP <=> 3'-UMP. 2',3'-Cyclic UMP + H2O <=> 3'-UMP (R03538, EC 3.1.4.16). Catalysed by 2',3'-cyclic-nucleotide 2'-phosphodiesterase: IFJ75_01430.
- 3'-UMP <=> Uridine. 3'-UMP + H2O <=> Uridine + Orthophosphate (R01877, EC 3.1.3.6). Catalysed by 5'/3'-nucleotidase: surE.
- Carbamate <=> Carbamoyl phosphate. ATP + Carbamate <=> ADP + Carbamoyl phosphate (R01395, EC 6.3.5.5). Catalysed by carbamoyl-phosphate synthase large subunit: carB; carbamoyl-phosphate synthase small subunit: carA.
- L-Selenocysteine <=> L-Alanine + Hydrogen selenide. L-Selenocysteine + Reduced acceptor <=> Hydrogen selenide + L-Alanine + Acceptor (R03599, EC 4.4.1.16). Catalysed by cysteine desulfurase / selenocysteine lyase: IFJ75_06290.
- Hydrogen selenide <=> Selenophosphoric acid. ATP + Hydrogen selenide + H2O <=> AMP + Selenophosphoric acid + Orthophosphate (R03595, EC 2.7.9.3). Catalysed by selenide, water dikinase: selD (IFJ75_12910).
- Aminoacetone <=> Methylglyoxal. Aminoacetone + H2O + Oxygen <=> Methylglyoxal + Ammonia + Hydrogen peroxide (R02529, EC 1.4.3.4). Catalysed by monoamine oxidase: IFJ75_01810, IFJ75_17490.
- Phylloquinone <=> Phylloquinol. Phylloquinone + NADH + H+ <=> Phylloquinol + NAD+ (R03816, EC 1.6.5.2). Catalysed by NAD(P)H dehydrogenase (quinone): wrbA.
- Glutaminyl-tRNA <=> L-Glutamyl-tRNA(Gln). Glutaminyl-tRNA + L-Glutamate + Orthophosphate + ADP <=> L-Glutamyl-tRNA(Gln) + L-Glutamine + ATP + H2O (R03905, EC 6.3.5.7). Catalysed by aspartyl-tRNA(Asn)/glutamyl-tRNA(Gln) amidotransferase subunit A: gatA (IFJ75_06460); aspartyl-tRNA(Asn)/glutamyl-tRNA(Gln) amidotransferase subunit B: gatB (IFJ75_06475); aspartyl-tRNA(Asn)/glutamyl-tRNA(Gln) amidotransferase subunit C: gatC (IFJ75_06455).
- 2',3'-Cyclic CMP <=> 3'-CMP. 2',3'-Cyclic CMP + H2O <=> 3'-CMP (R03929, EC 3.1.4.16). Catalysed by 2',3'-cyclic-nucleotide 2'-phosphodiesterase: IFJ75_01430.
- 3'-CMP <=> Cytidine. 3'-CMP + H2O <=> Cytidine + Orthophosphate (R02370, EC 3.1.3.6). Catalysed by 5'/3'-nucleotidase: surE.
- 3-Hydroxyisovaleryl-CoA <=> 3-Methylcrotonyl-CoA. 3-Hydroxyisovaleryl-CoA <=> 3-Methylcrotonyl-CoA + H2O (R04137, EC 4.2.1.17). Catalysed by 3-hydroxyacyl-CoA dehydrogenase / enoyl-CoA hydratase / 3-hydroxybutyryl-CoA epimerase: IFJ75_14875.
- (2S,3S)-3-Hydroxy-2-methylbutanoyl-CoA <=> 2-Methylacetoacetyl-CoA. (2S,3S)-3-Hydroxy-2-methylbutanoyl-CoA + NAD+ <=> 2-Methylacetoacetyl-CoA + NADH + H+ (R04203, EC 1.1.1.35). Catalysed by 3-hydroxyacyl-CoA dehydrogenase / enoyl-CoA hydratase / 3-hydroxybutyryl-CoA epimerase: IFJ75_14875.
- (2S,3S)-3-Hydroxy-2-methylbutanoyl-CoA <=> 2-Methylbut-2-enoyl-CoA. (2S,3S)-3-Hydroxy-2-methylbutanoyl-CoA <=> 2-Methylbut-2-enoyl-CoA + H2O (R04204, EC 4.2.1.17). Catalysed by 3-hydroxyacyl-CoA dehydrogenase / enoyl-CoA hydratase / 3-hydroxybutyryl-CoA epimerase: IFJ75_14875.
- 2-Methylbut-2-enoyl-CoA <=> (S)-2-Methylbutanoyl-CoA. (S)-2-Methylbutanoyl-CoA + Acceptor <=> 2-Methylbut-2-enoyl-CoA + Reduced acceptor (R03172, EC 1.3.8.7). Catalysed by acyl-CoA dehydrogenase: IFJ75_06560.
- 2-Hydroxy-2-hydropyrone-4,6-dicarboxylate <=> 2-Pyrone-4,6-dicarboxylate. 2-Hydroxy-2-hydropyrone-4,6-dicarboxylate + NAD+ <=> 2-Pyrone-4,6-dicarboxylate + NADH + H+ (R04278, EC 1.1.1.312). Catalysed by 2-hydroxy-4-carboxymuconate semialdehyde hemiacetal dehydrogenase: IFJ75_11170.
- 2-Pyrone-4,6-dicarboxylate <=> (1E)-4-Oxobut-1-ene-1,2,4-tricarboxylate. 2-Pyrone-4,6-dicarboxylate + H2O <=> (1E)-4-Oxobut-1-ene-1,2,4-tricarboxylate (R04277, EC 3.1.1.57). Catalysed by 2-pyrone-4,6-dicarboxylate lactonase: IFJ75_11210.
- (1E)-4-Oxobut-1-ene-1,2,4-tricarboxylate <=> (1E,3E)-4-Hydroxybuta-1,3-diene-1,2,4-tricarboxylate (R07839, EC 5.3.2.8). Catalysed by 4-oxalomesaconate tautomerase: IFJ75_11205.
- 2-Hydroxy-2-hydropyrone-4,6-dicarboxylate <=> 2-Pyrone-4,6-dicarboxylate. 2-Hydroxy-2-hydropyrone-4,6-dicarboxylate + NADP+ <=> 2-Pyrone-4,6-dicarboxylate + NADPH + H+ (R04279, EC 1.1.1.312). Catalysed by 2-hydroxy-4-carboxymuconate semialdehyde hemiacetal dehydrogenase: IFJ75_11170.
- 4-Carboxy-4-hydroxy-2-oxoadipate <=> (1E)-4-Oxobut-1-ene-1,2,4-tricarboxylate. 4-Carboxy-4-hydroxy-2-oxoadipate <=> (1E)-4-Oxobut-1-ene-1,2,4-tricarboxylate + H2O (R04478, EC 4.2.1.83). Catalysed by 4-oxalmesaconate hydratase: IFJ75_11185, IFJ75_11325.
- Phenylpropanoate <=> cis-3-(Carboxy-ethyl)-3,5-cyclo-hexadiene-1,2-diol. Phenylpropanoate + Oxygen + NADH + H+ <=> cis-3-(Carboxy-ethyl)-3,5-cyclo-hexadiene-1,2-diol + NAD+ (R06782, EC 1.14.12.19). Catalysed by 3-phenylpropionate/trans-cinnamate dioxygenase ferredoxin reductase component: IFJ75_03665.
- 5-Hydroxykynurenamine <=> 4,6-Dihydroxyquinoline. 5-Hydroxykynurenamine + H2O + Oxygen <=> 4,6-Dihydroxyquinoline + Ammonia + Hydrogen peroxide + H2O (R04908, EC 1.4.3.4). Catalysed by monoamine oxidase: IFJ75_01810, IFJ75_17490.
- Se-Methyl-L-selenocysteine <=> Methaneselenol. Se-Methyl-L-selenocysteine + H2O <=> Pyruvate + Ammonia + Methaneselenol (R09366, EC 4.4.1.1). Catalysed by cystathionine gamma-lyase: IFJ75_09320.
- L-Selenocysteine <=> L-Selenocystathionine. O-Phosphorylhomoserine + L-Selenocysteine <=> L-Selenocystathionine + Orthophosphate (R04944, EC 2.5.1.48). Catalysed by cystathionine gamma-synthase: metB.
- L-Selenocystathionine <=> Selenohomocysteine. L-Selenocystathionine + H2O <=> Selenohomocysteine + Ammonia + Pyruvate (R04941, EC 4.4.1.13). Catalysed by cysteine-S-conjugate beta-lyase: metC.
- Selenohomocysteine <=> L-Selenomethionine. Selenohomocysteine + 5-Methyltetrahydropteroyltri-L-glutamate <=> L-Selenomethionine + Tetrahydropteroyltri-L-glutamate (R09365, EC 2.1.1.13). Catalysed by 5-methyltetrahydrofolate--homocysteine methyltransferase: metH, IFJ75_01815.
- L-Selenomethionine <=> Methaneselenol. L-Selenomethionine + H2O <=> Methaneselenol + Ammonia + 2-Oxobutanoate (R04770, EC 4.4.1.1). Catalysed by cystathionine gamma-lyase: IFJ75_09320.
- L-Selenomethionine <=> Selenomethionyl-tRNA(Met). ATP + L-Selenomethionine + tRNA(Met) <=> AMP + Diphosphate + Selenomethionyl-tRNA(Met) (R04773, EC 6.1.1.10). Catalysed by methionyl-tRNA synthetase: IFJ75_01895.
- L-Selenocysteine <=> L-Selenocystathionine. O-Succinyl-L-homoserine + L-Selenocysteine <=> L-Selenocystathionine + Succinate (R04946, EC 2.5.1.48). Catalysed by cystathionine gamma-synthase: metB.
- 2',3'-Cyclic GMP <=> Guanosine 3'-phosphate. 2',3'-Cyclic GMP + H2O <=> Guanosine 3'-phosphate (R05135, EC 3.1.4.16). Catalysed by 2',3'-cyclic-nucleotide 2'-phosphodiesterase: IFJ75_01430.
- Guanosine 3'-phosphate <=> Guanosine. Guanosine 3'-phosphate + H2O <=> Guanosine + Orthophosphate (R02148, EC 3.1.3.6). Catalysed by 5'/3'-nucleotidase: surE.
- trans-3-Chloroallyl aldehyde <=> trans-3-Chloro-2-propene-1-ol. trans-3-Chloro-2-propene-1-ol + NAD+ <=> trans-3-Chloroallyl aldehyde + NADH + H+ (R05233, EC 1.1.1.1). Catalysed by S-(hydroxymethyl)glutathione dehydrogenase / alcohol dehydrogenase: IFJ75_00715.
- cis-3-Chloroallyl aldehyde <=> cis-3-Chloro-2-propene-1-ol. cis-3-Chloro-2-propene-1-ol + NAD+ <=> cis-3-Chloroallyl aldehyde + NADH + H+ (R05234, EC 1.1.1.1). Catalysed by S-(hydroxymethyl)glutathione dehydrogenase / alcohol dehydrogenase: IFJ75_00715.
- cis-2-Chloro-4-carboxymethylenebut-2-en-1,4-olide <=> 2-Chloromaleylacetate. cis-2-Chloro-4-carboxymethylenebut-2-en-1,4-olide + H2O <=> 2-Chloromaleylacetate (R05511, EC 3.1.1.45). Catalysed by carboxymethylenebutenolidase: IFJ75_16030.
- L-Allothreonine <=> Glycine. L-Allothreonine <=> Glycine + Acetaldehyde (R06171, EC 4.1.2.48). Catalysed by threonine aldolase: IFJ75_10555.
- 4-Fluoromuconolactone <=> 2-Maleylacetate. 4-Fluoromuconolactone + H2O <=> 2-Maleylacetate + Hydrofluoric acid (R08121, EC 3.1.1.45). Catalysed by carboxymethylenebutenolidase: IFJ75_16030.
- Linamarin <=> Acetone cyanohydrin. Linamarin + H2O <=> Acetone cyanohydrin + beta-D-Glucose (R10040, EC 3.2.1.21). Catalysed by beta-glucosidase: IFJ75_05090, IFJ75_05105, bglX, IFJ75_12700; beta-glucosidase: IFJ75_06465, IFJ75_10065.
- (S)-2-Aminobutanoate <=> 2-Oxobutanoate. (S)-2-Aminobutanoate + 2-Oxoglutarate <=> 2-Oxobutanoate + L-Glutamate (R10991, EC 2.6.1.42). Catalysed by branched-chain amino acid aminotransferase: IFJ75_14225.
- (S)-2-Aminobutanoate <=> gamma-L-Glutamyl-L-2-aminobutyrate. ATP + L-Glutamate + (S)-2-Aminobutanoate <=> ADP + Orthophosphate + gamma-L-Glutamyl-L-2-aminobutyrate (R10993, EC 6.3.2.2). Catalysed by glutamate---cysteine ligase: IFJ75_19255.
- gamma-L-Glutamyl-L-2-aminobutyrate <=> Ophthalmate. ATP + gamma-L-Glutamyl-L-2-aminobutyrate + Glycine <=> ADP + Orthophosphate + Ophthalmate (R10994, EC 6.3.2.3). Catalysed by glutathione synthase: gshB.
- H. pylori KDO2-lipid IVA <=> Stearoyl-KDO2-lipid IVA. Octadecanoyl-[acyl-carrier protein] + H. pylori KDO2-lipid IVA <=> Stearoyl-KDO2-lipid IVA + Acyl-carrier protein (R12193, EC 2.3.1.-). Catalysed by Kdo2-lipid IVA lauroyltransferase/acyltransferase: IFJ75_09790.
- Acyl-[acyl-carrier protein] <=> Acyl phosphate. Acyl-[acyl-carrier protein] + Orthophosphate <=> Acyl phosphate + Acyl-carrier protein (R12240, EC 2.3.1.274). Catalysed by phosphate acyltransferase: plsX (IFJ75_08695).
- Daidzin <=> Daidzein. Daidzin + H2O <=> Daidzein + beta-D-Glucose (R13051, EC 3.2.1.21). Catalysed by beta-glucosidase: IFJ75_05090, IFJ75_05105, bglX, IFJ75_12700; beta-glucosidase: IFJ75_06465, IFJ75_10065.
- D-Cysteate <=> Pyruvate. D-Cysteate + H2O <=> Pyruvate + HSO3- + Ammonia (R13759). Catalysed by L-cysteate sulfo-lyase: IFJ75_14085.
- Acyl-[acyl-carrier protein] + Malonyl-[acyl-carrier protein] <=> 3-Oxoacyl-[acyl-carrier protein] + CO2 + Acyl-carrier protein (R02768, EC 2.3.1.179, 2.3.1.41). Catalysed by 3-oxoacyl-[acyl-carrier-protein] synthase I: fabB; 3-oxoacyl-[acyl-carrier-protein] synthase II: fabF.

[Other genes on the map]
- petA (IFJ75_02505): ubiquinol-cytochrome c reductase iron-sulfur subunit [K00411; EC 7.1.1.8]
- IFJ75_02510: cytochrome b N-terminal domain-containing protein [K00412]
- IFJ75_02515: cytochrome c1 [K00413]
- cydX (IFJ75_04645): cytochrome bd-I oxidase subunit CydX [K00424; EC 7.1.1.7]
- IFJ75_05590: F0F1 ATP synthase subunit A [K02108]
- IFJ75_05575: F0F1 ATP synthase subunit B [K02109]
- IFJ75_05580: hypothetical protein [K02109]
- IFJ75_05585: F0F1 ATP synthase subunit C [K02110]
- IFJ75_16950: F0F1 ATP synthase subunit alpha [K02111; EC 7.1.2.2, 7.2.2.1]
- atpD (IFJ75_16940): F0F1 ATP synthase subunit beta [K02112; EC 7.1.2.2, 7.2.2.1]
- IFJ75_16955: F0F1 ATP synthase subunit delta [K02113]
- IFJ75_16935: ATP synthase F1 subunit epsilon [K02114]
- IFJ75_16945: F0F1 ATP synthase subunit gamma [K02115]
- IFJ75_18240: cytochrome c oxidase assembly protein [K02258]
- ctaD (IFJ75_18225): cytochrome c oxidase subunit I [K02274; EC 7.1.1.9]
- coxB (IFJ75_18220): cytochrome c oxidase subunit II [K02275; EC 7.1.1.9]
- IFJ75_18245: cytochrome c oxidase subunit 3 [K02276; EC 7.1.1.9]
- cyoC (IFJ75_10310): cytochrome o ubiquinol oxidase subunit III [K02299]
- cyoD (IFJ75_10315): cytochrome o ubiquinol oxidase subunit IV [K02300]
- IFJ75_12245: penicillin-binding protein 2 [K03587; EC 3.4.16.4]
- mtgA (IFJ75_15570): monofunctional biosynthetic peptidoglycan transglycosylase [K03814; EC 2.4.99.28]
- IFJ75_06200: penicillin-binding protein 1A [K05366; EC 2.4.99.28, 3.4.16.4]
- IFJ75_17325: PBP1A family penicillin-binding protein [K05366; EC 2.4.99.28, 3.4.16.4]
- mrdA (IFJ75_09190): penicillin-binding protein 2 [K05515; EC 3.4.16.4]
- IFJ75_09885: D-alanyl-D-alanine carboxypeptidase [K07258; EC 3.4.16.4]
- IFJ75_06660: D-alanyl-D-alanine carboxypeptidase family protein [K07260; EC 3.4.17.14]
- IFJ75_03875: cytochrome c family protein [K08738]
- IFJ75_14770: cytochrome c family protein [K08738]

[Modules complete in this genome]
- Cysteine biosynthesis, serine => cysteine (M00021)
- Shikimate pathway, phosphoenolpyruvate + erythrose-4P => chorismate (M00022)
- Tryptophan biosynthesis, chorismate => tryptophan (M00023)
- Tetrahydrofolate biosynthesis, GTP => THF (M00126)
- C10-C20 isoprenoid biosynthesis, bacteria (M00364)
- Histidine biosynthesis, PRPP => histidine (M00026)
- Methionine degradation (M00035)
- De novo purine biosynthesis, PRPP + glutamine => IMP (M00048)
- Adenine ribonucleotide biosynthesis, IMP => ADP,ATP (M00049)
- Guanine ribonucleotide biosynthesis, IMP => GDP,GTP (M00050)
- Pyrimidine ribonucleotide biosynthesis, UMP => UDP/UTP,CDP/CTP (M00052)
- Deoxyribonucleotide biosynthesis, ADP/GDP/CDP/UDP => dATP/dGTP/dCTP/dUTP (M00053)
- Glucuronate degradation, glucuronate => pyruvate + glyceraldehyde-3P (M00061)
- Cytochrome bd ubiquinol oxidase (M00153)
- Cysteine biosynthesis, homocysteine + serine => cysteine (M00338)
- Histidine degradation, histidine => N-formiminoglutamate => glutamate (M00045)
- NADH:quinone oxidoreductase, prokaryotes (M00144)
- Succinate dehydrogenase, prokaryotes (M00149)
- Citrate cycle, first carbon oxidation, oxaloacetate => 2-oxoglutarate (M00010)
- Citrate cycle, second carbon oxidation, 2-oxoglutarate => oxaloacetate (M00011)
- Glyoxylate cycle (M00012)
- Glycolysis, core module involving three-carbon compounds (M00002)
- Gluconeogenesis, oxaloacetate => fructose-6P (M00003)
- PRPP biosynthesis, ribose-5P => PRPP (M00005)
- NAD biosynthesis, aspartate => quinolinate => NAD (M00115)
- Glutathione biosynthesis, glutamate => glutathione (M00118)
- Pantothenate biosynthesis, valine/L-aspartate => pantothenate (M00119)
- Pentose phosphate pathway, non-oxidative phase, fructose-6P => ribose-5P (M00007)
- Entner-Doudoroff pathway, glucose-6P => glyceraldehyde-3P + pyruvate (M00008)
- Citrate cycle (TCA cycle, Krebs cycle) (M00009)
- Proline biosynthesis, glutamate => proline (M00015)
- Lysine biosynthesis, succinyl-DAP pathway, aspartate => lysine (M00016)
- Methionine biosynthesis, aspartate => homoserine => methionine (M00017)
- Threonine biosynthesis, aspartate => homoserine => threonine (M00018)
- Coenzyme A biosynthesis, pantothenate => CoA (M00120)
- C5 isoprenoid biosynthesis, non-mevalonate pathway (M00096)
- Lycopene biosynthesis, geranylgeranyl-PP => lycopene (M00097)
- Propanoyl-CoA metabolism, propanoyl-CoA => succinyl-CoA (M00741)
- Assimilatory sulfate reduction, sulfate => H2S (M00176)
- Cytochrome bc1 complex respiratory unit (M00151)
- Cytochrome c oxidase, prokaryotes (M00155)
- UDP-Glc biosynthesis, Glc => UDP-Glc (M00549)
- Glycine cleavage system (M00621)
- Cytochrome o ubiquinol oxidase (M00417)
- F-type ATPase, prokaryotes and chloroplasts (M00157)
- Leucine biosynthesis, 2-oxoisovalerate => 2-oxoisocaproate (M00432)
- Fatty acid biosynthesis, initiation (M00082)
- Fatty acid biosynthesis, elongation (M00083)
- CAM (Crassulacean acid metabolism), dark (M00168)
- Pyruvate oxidation, pyruvate => acetyl-CoA (M00307)
- beta-Oxidation (M00087)
- CAM (Crassulacean acid metabolism), light (M00169)
- Arginine biosynthesis, ornithine => arginine (M00844)
- dTDP-L-Rha biosynthesis, Glc-1P => dTDP-L-Rha (M00793)
- Lipoic acid biosynthesis, plants and bacteria, octanoyl-ACP => dihydrolipoyl-E2/H (M00881)
- Molybdenum cofactor biosynthesis, GTP => molybdenum cofactor (M00880)
- Pyrimidine deoxyribonucleotide biosynthesis, UDP => dTTP (M00938)
- Proline degradation, proline => glutamate (M00970)
- UDP-GlcNAc biosynthesis, prokaryotes, Fru-6P => UDP-GlcNAc (M00909)
- Adenine ribonucleotide degradation, AMP => Urate (M00958)
- UDP-MurNAc biosynthesis, Fru-6P => UDP-MurNAc (M00995)
- GDP-L-Fuc biosynthesis, GDP-Man => GDP-L-Fuc (M01016)
- PreQ1 biosynthesis, GTP => 7-Aminomethyl-7-deazaguanine (M00988)
- UDP-GlcA/GalA biosynthesis, UDP-Glc => UDP-GlcA => UDP-GalA (M00999)
- UDP-Galf biosynthesis, UDP-Glc => UDP-Galf (M01004)
- Zeaxanthin biosynthesis, lycopene => beta-carotene => zeaxanthin (M01045)
- GDP-D-Rha biosynthesis, GDP-Man => GDP-D-Rha (M01018)

[Related pathways]
- Glycolysis / Gluconeogenesis; Citrate cycle (TCA cycle); Pentose phosphate pathway; Pentose and glucuronate interconversions; Fructose and mannose metabolism; Galactose metabolism; Ascorbate and aldarate metabolism; Fatty acid biosynthesis; Fatty acid degradation; Ubiquinone and other terpenoid-quinone biosynthesis; Oxidative phosphorylation; Arginine biosynthesis; Purine metabolism; Pyrimidine metabolism; Alanine, aspartate and glutamate metabolism; Glycine, serine and threonine metabolism; Monobactam biosynthesis; Cysteine and methionine metabolism; Valine, leucine and isoleucine degradation; Valine, leucine and isoleucine biosynthesis; Lysine biosynthesis; Lysine degradation; Arginine and proline metabolism; Carbapenem biosynthesis; Histidine metabolism; Tyrosine metabolism; Phenylalanine metabolism; Chlorocyclohexane and chlorobenzene degradation; Benzoate degradation; Fluorobenzoate degradation; Tryptophan metabolism; Phenylalanine, tyrosine and tryptophan biosynthesis; Novobiocin biosynthesis; beta-Alanine metabolism; Taurine and hypotaurine metabolism; Selenocompound metabolism; Cyanoamino acid metabolism; D-Amino acid metabolism; Glutathione metabolism; Starch and sucrose metabolism; Other glycan degradation; Amino sugar and nucleotide sugar metabolism; Streptomycin biosynthesis; Polyketide sugar unit biosynthesis; Acarbose and validamycin biosynthesis; Lipopolysaccharide biosynthesis; O-Antigen nucleotide sugar biosynthesis; Exopolysaccharide biosynthesis; Peptidoglycan biosynthesis; Teichoic acid biosynthesis; Glycerolipid metabolism; Inositol phosphate metabolism; Glycerophospholipid metabolism; Pyruvate metabolism; Toluene degradation; Polycyclic aromatic hydrocarbon degradation; Chloroalkane and chloroalkene degradation; Naphthalene degradation; Aminobenzoate degradation; Glyoxylate and dicarboxylate metabolism; Propanoate metabolism; Styrene degradation; Butanoate metabolism; C5-Branched dibasic acid metabolism; One carbon pool by folate; Methane metabolism; Thiamine metabolism; Riboflavin metabolism; Vitamin B6 metabolism; Nicotinate and nicotinamide metabolism; Pantothenate and CoA biosynthesis; Biotin metabolism; Lipoic acid metabolism; Folate biosynthesis; Porphyrin metabolism; Terpenoid backbone biosynthesis; Carotenoid biosynthesis; Pinene, camphor and geraniol degradation; Nitrogen metabolism; Sulfur metabolism; Caprolactam degradation; Degradation of flavonoids; Biosynthesis of various plant secondary metabolites; Biosynthesis of unsaturated fatty acids
